Path2Models BMID000000142198: Lipopolysaccharide biosynthesis
Organism: Campylobacter jejuni subsp. jejuni serotype HS21 (strain M1 / 99/308)
19 reactions and 15 genes.
The model assigns no subsystems; reactions are grouped by the KEGG pathway of their KEGG reaction, so a group may be only a fragment of its pathway. Arrows are two-way because the pipeline did not curate directions.

1. D-glycero-beta-D-manno-heptose-7-phosphate aldose-ketose-isomerase (MNXR4759_i), EC 5.3.1.28
   sedoheptulose 7-phosphate(2-) <=> D-glycero-beta-D-manno-heptose 7-phosphate  (intracellular)
   Genes: CJM1_1132

2. ATP:D-glycero-beta-D-manno-heptose 7-phosphate 1-phosphotransferase (MNXR2785_i), EC 2.7.1.167
   H(+) + D-glycero-beta-D-manno-heptose 1,7-bisphosphate + ADP <=> D-glycero-beta-D-manno-heptose 7-phosphate + ATP  (intracellular)
   Genes: CJM1_1133

3. D-glycero-beta-D-manno-heptose 1,7-bisphosphate 7-phosphohydrolase (MNXR2786_i), EC 3.1.3.82
   D-glycero-beta-D-manno-heptose 1,7-bisphosphate + H2O <=> D-glycero-beta-D-manno-heptose 1-phosphate + phosphate  (intracellular)
   Genes: CJM1_1135

4. ATP:D-glycero-beta-D-manno-heptose 1-phosphate adenylyltransferase (MNXR55602_i), EC 2.7.7.70
   H(+) + D-glycero-beta-D-manno-heptose 1-phosphate + ATP <=> diphosphate(3-) + ADP-D-glycero-D-manno-heptose(2-)  (intracellular)
   Genes: CJM1_1133

5. ADP-D-glycero-D-manno-heptose 6-epimerase (MNXR55011_i), EC 5.1.3.20
   ADP-D-glycero-D-manno-heptose(2-) <=> ADP-L-glycero-beta-D-manno-heptose  (intracellular)
   Genes: CJM1_1134

6. CTP:3-deoxy-D-manno-octulosonate cytidylyltransferase (MNXR3174_i), EC 2.7.7.38
   H(+) + diphosphate(3-) + CMP-3-deoxy-D-manno-octulosonate <=> CTP(3-) + 3-deoxy-D-manno-octulosonate  (intracellular)
   Genes: CJM1_0790

7. 3-Deoxy-D-manno-octulosonate-8-phosphate 8-phosphohydrolase (MNXR3175_i), EC 3.1.3.45
   phosphate + 3-deoxy-D-manno-octulosonate <=> 8-phosphonato-3-deoxy-D-manno-oct-2-ulosonate(3-) + H2O  (intracellular)
   Genes: CJM1_0622

8. phosphoenolpyruvate:D-arabinose-5-phosphate C-(1-carboxyvinyl)transferase (phosphate-hydrolysing, 2-carboxy-2-oxoethyl-forming) (MNXR3176_i), EC 2.5.1.55, 4.1.2.16
   D-arabinose 5-phosphate + H2O + phosphoenolpyruvate <=> 8-phosphonato-3-deoxy-D-manno-oct-2-ulosonate(3-) + phosphate  (intracellular)
   Genes: CJM1_0362

9. R05146 (MNXR37169_i), EC 2.3.1.-
   (KDO)2-(lauroyl)-lipid IVA + holo-[acyl-carrier protein] <=> a dodecanoyl-[acp] + (KDO)2-lipid IVA  (intracellular)
   Genes: CJM1_1112

10. CMP-3-deoxy-D-manno-oct-2-ulosonate:(KDO)-lipid IVA 3-deoxy-D-manno-oct-2-ulosonate transferase (MNXR3620_i), EC 2.4.99.13
   H(+) + CMP + (KDO)2-lipid IVA <=> (KDO)-lipid IVA + CMP-3-deoxy-D-manno-octulosonate  (intracellular)
   Genes: CJM1_0690

11. CMP-3-deoxy-D-manno-oct-2-ulosonate:lipid IVA 3-deoxy-D-manno-oct-2-ulosonate transferase (MNXR3619_i), EC 2.4.99.12
   H(+) + (KDO)-lipid IVA + CMP <=> lipid IVA(4-) + CMP-3-deoxy-D-manno-octulosonate  (intracellular)
   Genes: CJM1_0690

12. ATP:2,3,2',3'-tetrakis(3-hydroxytetradecanoyl)-D-glucosaminyl-beta-D-1,6-glucosaminyl-alpha-phosphate 4-O'-phosphotransferase (MNXR5010_i), EC 2.7.1.130
   H(+) + lipid IVA(4-) + ADP <=> lipid A disaccharide + ATP  (intracellular)
   Genes: CJM1_0788

13. UDP-2,3-bis(3-hydroxytetradecanoyl)glucosamine:2,3-bis-(3-hydroxytetradecanoyl)-alpha-D-glucosaminyl-1-phosphate 2,3-bis(3-hydroxytetradecanoyl)-glucosaminyltransferase (MNXR55674_i), EC 2.4.1.182
   H(+) + lipid A disaccharide + UDP <=> UDP-2,3-bis(3-hydroxytetradecanoyl)-D-glucosamine(2-) + lipid X(2-)  (intracellular)
   Genes: CJM1_0271

14. UDP-2,3-bis[(3R)-3-hydroxymyristoyl]-alpha-D-glucosamine 2,3-bis[(3R)-3-hydroxymyristoyl]-beta-D-glucosaminyl 1-phosphate phosphohydrolase (MNXR5314_i), EC 3.6.1.54
   2 H(+) + lipid X(2-) + UMP(2-) <=> UDP-2,3-bis(3-hydroxytetradecanoyl)-D-glucosamine(2-) + H2O  (intracellular)
   Genes: CJM1_0269

15. (3R)-3-hydroxymyristoyl-[acyl-carrier protein]:UDP-3-O-[(3R)-3-hydroxymyristoyl]-alpha-D-glucosamine N-acetyltransferase (MNXR36061_i), EC 2.3.1.191
   UDP-2,3-bis(3-hydroxytetradecanoyl)-D-glucosamine(2-) + holo-[acyl-carrier protein] <=> (3R)-3-Hydroxytetradecanoyl-[acyl-carrier protein] + UDP-3-O-[(3R)-3-hydroxytetradecanoyl]-D-glucosamine(1-)  (intracellular)
   Genes: CJM1_0553

16. (R)-3-Hydroxytetradecanoly-[acyl-carrier-protein]:UDP-N-acetyl-glucosamine 3-O-(3-hydroxytetradecanoyl)transferase (MNXR36064_i), EC 2.3.1.129
   UDP-3-O-[(3R)-3-hydroxytetradecanoyl]-N-acetyl-alpha-D-glucosamine + holo-[acyl-carrier protein] <=> (3R)-3-Hydroxytetradecanoyl-[acyl-carrier protein] + UDP-N-acetyl-alpha-D-glucosamine(2-)  (intracellular)
   Genes: CJM1_0258

17. UDP-3-O-[(3R)-3-hydroxymyristoyl]-N-acetylglucosamine amidohydrolase (MNXR56025_i), EC 3.5.1.108
   H2O + UDP-3-O-[(3R)-3-hydroxytetradecanoyl]-N-acetyl-alpha-D-glucosamine <=> UDP-3-O-[(3R)-3-hydroxytetradecanoyl]-D-glucosamine(1-) + acetate  (intracellular)
   Genes: CJM1_0131

18. D-glycero-alpha-D-manno-heptose 1,7-bisphosphate 7-phosphohydrolase (MNXR9056_i), EC 3.1.3.83
   H2O + D-glycero-alpha-D-manno-heptose 1,7-bisphosphate <=> D-glycero-alpha-D-manno-heptose 1-phosphate + phosphate  (intracellular)
   Genes: CJM1_1135

19. D-glycero-alpha-D-manno-heptose 7-phosphate aldose-ketose-isomerase (MNXR19003_i), EC 5.3.1.28
   sedoheptulose 7-phosphate(2-) <=> D-glycero-alpha-D-manno-heptose 7-phosphate  (intracellular)
   Genes: CJM1_1132